AGORA2 Staphylococcus aureus subsp aureus IS 250: genome-scale metabolic model of Staphylococcus aureus subsp aureus IS 250 (version 2.01)
AGORA2 reconstructs the metabolism of human-associated microbes: drafts from KBase/ModelSEED refined with the DEMETER pipeline (Heinken et al. 2023, PMID 36658342).

The model has 1348 reactions, 1150 metabolites and 808 genes. Metabolites by compartment: cytosol 990, extracellular space 160.

Subsystems (reactions, genes):
- Exchange/demand reaction: 177, 109
- Transport, extracellular: 169, 131
- Glycerophospholipid metabolism: 161, 20
- Fatty acid synthesis: 119, 10
- Cell wall biosynthesis: 79, 34
- Nucleotide interconversion: 64, 31
- Valine, leucine, and isoleucine metabolism: 34, 25
- Glycolysis/gluconeogenesis: 29, 33
- Arginine and proline metabolism: 25, 29
- Ubiquinone and other terpenoid-quinone biosynthesis: 24, 11
- Folate metabolism: 23, 17
- Pyrimidine synthesis: 23, 14
- Pyruvate metabolism: 22, 23
- Pentose phosphate pathway: 22, 20
- Citric acid cycle: 21, 24
- Glycine, serine, alanine, and threonine metabolism: 21, 20
- Methionine and cysteine metabolism: 19, 21
- Peptide metabolism: 18, 3
- Reactions with no subsystem: 16, 23
- Vitamin B2 metabolism: 12, 10
- Histidine metabolism: 12, 11
- CoA synthesis: 11, 10
- Purine synthesis: 11, 12
- Phenylalanine metabolism: 11, 10
- Thiamine metabolism: 11, 17
- Vitamin B12 metabolism: 10, 5
- Heme synthesis: 10, 9
- Purine catabolism: 9, 7
- Tryptophan metabolism: 9, 14
- Fatty acid oxidation: 9, 6
- Aminosugar metabolism: 9, 8
- NAD metabolism: 9, 6
- Lysine metabolism: 8, 12
- Alanine and aspartate metabolism: 8, 7
- Drug metabolism: 7, 4
- Glutamate metabolism: 7, 8
- Terpenoid backbone biosynthesis: 7, 4
- Glyoxylate and dicarboxylate metabolism: 7, 7
- Tyrosine metabolism: 6, 5
- Urea cycle: 6, 7
- Butanoate metabolism: 5, 8
- Biotin metabolism: 5, 6
- Pyrimidine catabolism: 5, 3
- Cholesterol metabolism: 5, 4
- Squalene and cholesterol synthesis: 5, 6
- Fructose and mannose metabolism: 5, 5
- Vitamin B6 metabolism: 4, 5
- Propanoate metabolism: 4, 5
- Beta-alanine metabolism: 4, 2
- Glutathione metabolism: 4, 3
- Sulfur metabolism: 4, 6
- Tetrahydrobiopterin metabolism: 3, 3
- Starch and sucrose metabolism: 3, 1
- Galactose metabolism: 3, 4
- Nucleotide salvage pathway: 3, 3
- Naphthalene degradation: 3, 1
- Inositol phosphate metabolism: 3, 1
- ROS detoxification: 3, 6
- Unassigned: 3, 3
- Polycyclic aromatic hydrocarbon degradation: 2, 1
- Aminobenzoate degradation: 2, 2
- Methane metabolism: 2, 2
- Pentose and glucuronate interconversions: 2, 3
- Oxidative phosphorylation: 2, 5
- tRNA Charging: 2, 2
- Nitrogen metabolism: 2, 1
- Benzoate degradation: 1, 1
- Miscellaneous: 1, 0
- Selenoamino acid metabolism: 1, 1
- Lipoate metabolism: 1, 1
- Others: 1, 1